Bile acid metabolism in Enterococcus faecium E1575
Subsystem of AGORA2 Enterococcus faecium E1575, a genome-scale metabolic model of Enterococcus faecium E1575, version 2.01. It holds 4 reactions and 2 genes.

- glycochenodeoxycholate + Water -> chenodeoxycholate + Glycine + proton in the extracellular space. Glycochenodeoxycholate hydrolysis by bile salt hydrolase (EC 3.5.1.24), encoded by 1138898.3.2379.peg or 1138898.3.921.peg.
- glycocholate + Water -> Cholate + Glycine + proton in the extracellular space. Glycocholate hydrolysis by bile salt hydrolase (EC 3.5.1.24), encoded by 1138898.3.2379.peg or 1138898.3.921.peg.
- Water + taurochenodeoxycholate -> chenodeoxycholate + proton + Taurine in the extracellular space. Taurochenodeoxycholate hydrolysis by bile salt hydrolase (EC 3.5.1.24, EC 3.5.1.74), encoded by 1138898.3.2379.peg or 1138898.3.921.peg.
- Water + taurocholate -> Cholate + proton + Taurine in the extracellular space. Taurocholate hydrolysis by bile salt hydrolase (EC 3.5.1.24), encoded by 1138898.3.2379.peg or 1138898.3.921.peg.